Riboflavin metabolism in Saccharomyces cerevisiae S288C
Subsystem of Model Exported from COBRA Toolbox (hongzhonglu/yeast_GEM_multi_omics_analysis), a genome-scale metabolic model of Saccharomyces cerevisiae S288C. It holds 13 reactions and 13 genes.

reaction | equation | compartment | EC | gene rule | PMID
r_0038: 3,4-dihydroxy-2-butanone-4-phosphate synthase | D-ribulose 5-phosphate => 2-hydroxy-3-oxobutyl phosphate + formate + H+ | cytoplasm | - | RIB3 | -
r_0967: riboflavin synthase | 2-hydroxy-3-oxobutyl phosphate + 5-amino-6-(D-ribitylamino)uracil => 6,7-dimethyl-8-(1-D-ribityl)lumazine + H+ + 2 H2O + phosphate | cytoplasm | - | RIB4 | -
r_0968: riboflavin synthase | 2 6,7-dimethyl-8-(1-D-ribityl)lumazine + H+ => 5-amino-6-(D-ribitylamino)uracil + riboflavin | cytoplasm | - | RIB5 | -
r_0965: riboflavin kinase | ATP + riboflavin => ADP + FMN + H+ | cytoplasm | - | FMN1 | -
r_0440: FMN adenylyltransferase | ATP + FMN + H+ => diphosphate + FAD | cytoplasm | - | FAD1 | -
r_4216: riboflavin-5-phosphate phosphohydrolase | FMN + H2O <=> phosphate + riboflavin | cytoplasm | - | DIA3 | -
r_0116: acid phosphatase (secreted) | FMN + H2O => phosphate + riboflavin | cytoplasm | - | PHO5 or PHO11 or PHO3 or PHO12 | -
r_0525: GTP cyclohydrolase II | GTP + 3 H2O => 2,5-diamino-4-hydroxy-6-(5-phosphoribosylamino)pyrimidine + diphosphate + formate + 2 H+ | cytoplasm | - | RIB1 | -
r_0015: 2,5-diamino-6-ribosylamino-4(3H)-pyrimidinone 5'-phosphate reductase (NADPH) | 2,5-diamino-4-hydroxy-6-(5-phosphoribosylamino)pyrimidine + H+ + NADPH => 2,5-diamino-6-(5-phosphono)ribitylamino-4(3H)-pyrimidinone + NADP(+) | cytoplasm | - | RIB7 | -
r_0014: 2,5-diamino-6-ribitylamino-4(3H)-pyrimidinone 5'-phosphate deaminase | 2,5-diamino-6-(5-phosphono)ribitylamino-4(3H)-pyrimidinone + H+ + H2O => 5-amino-6-(5-phosphoribitylamino)uracil + ammonium | cytoplasm | - | RIB2 | -
r_2030: pyrimidine phosphatase | 5-amino-6-(5-phosphoribitylamino)uracil + H2O => 5-amino-6-(D-ribitylamino)uracil + phosphate | cytoplasm | - | - | -
r_0966: riboflavin kinase | ATP + riboflavin => ADP + FMN + H+ | cytoplasm | - | FMN1 | -
r_1790: FMN adenylyltransferase | ATP + FMN + H+ => diphosphate + FAD | cytoplasm | - | FAD1 | -

Genes: RIB2, RIB7, RIB3, PHO5, PHO11, PHO3, PHO12, FAD1, RIB1, FMN1, RIB4, RIB5, DIA3